Genome-scale model of Yarrowia lipolytica W29 (yhong075-sketch/iyali26_gem): Arginine and proline metabolism
Organism: Yarrowia lipolytica
32 reactions and 37 genes.

reaction | equation | compartment | EC | gene rule | PMID
amidase | H2O + 4-guanidinobutanamide → ammonium + 4-guanidinobutanoic acid + H+_p+1 | cytoplasm | 3.5.1.4, 6.3.5.7 | (COBRAProtein165 and YALI1_E41276g and YALI1_F21875g) or COBRAProtein168 | -
allophanate hydrolase | H+_p+1 + H2O + urea-1-carboxylic acid → 2 ammonium + 2 carbon dioxide | cytoplasm | 3.5.1.54 | YALI1_B19217g or COBRAProtein153 or YALI1_E41754g | -
argininosuccinate lyase | (N(omega)-L-arginino)succinic acid + H+_p+1 ⇌ fumarate + L-arginine | cytoplasm | 4.3.2.1 | YALI1_D34865g | -
arginase | H2O + L-arginine → urea + ornithine | cytoplasm | 3.5.3.1 | COBRAProtein173 | -
urea carboxylase | ATP + bicarbonate + urea → phosphate + ADP + urea-1-carboxylic acid | cytoplasm | 6.3.4.6 | YALI1_B19217g or COBRAProtein153 or YALI1_E41754g | -
ornithine carbamoyltransferase | ornithine + carbamoyl phosphate → H+_p+1 + phosphate + L-citrulline | cytoplasm | 2.1.3.3 | YALI1_D18130g | -
arginine-specific carbamoyl-phosphate synthase (glutamine-hydrolysing) | H2O + L-glutamine + 2 ATP + bicarbonate + H+_p+1 → phosphate + L-glutamate + 2 ADP + carbamoyl phosphate | cytoplasm | 6.3.5.5, 3.5.1.2, 6.3.4.16 | YALI1_C33005g or COBRAProtein182 or COBRAProtein183 | -
glutamate 5-kinase | L-glutamate + ATP → ADP + L-gamma-glutamyl phosphate + 2 H+_p+1 | cytoplasm | 2.7.2.11 | YALI1_A20176g | -
glutamate-5-semialdehyde dehydrogenase | 3 H+_p+1 + NADPH + L-gamma-glutamyl phosphate → phosphate + NADP(+)_C21H28N7O17P3 + L-glutamic 5-semialdehyde | cytoplasm | 1.2.1.41 | COBRAProtein366 | -
L-glutamate 5-semialdehyde dehydratase | L-glutamic 5-semialdehyde ⇌ H+_p+1 + H2O + 1-pyrroline-5-carboxylate | cytoplasm | - | - | -
L-hydroxyproline reductase (NADP) | 4 H+_p+1 + NADPH + 1-pyrroline-3-hydroxy-5-carboxylic acid → NADP(+)_C21H28N7O17P3 + L-proline + H2O | cytoplasm | 1.5.1.2 | YALI1_B18955g | -
ornithine decarboxylase | H+_p+1 + ornithine → carbon dioxide + putrescine | cytoplasm | 4.1.1.17 | YALI1_B15015g | -
pyrroline-5-carboxylate reductase | 2 H+_p+1 + NADPH + 1-pyrroline-5-carboxylate → NADP(+)_C21H28N7O17P3 + L-proline | cytoplasm | 1.5.1.2 | YALI1_B18955g | -
L-Glutamate 5-semialdehyde:NAD+ oxidoreductase | H2O + NAD + L-glutamic 5-semialdehyde ⇌ L-glutamate + NADH | cytoplasm | 1.5.1.12, 1.2.1.88 | YALI1_B12993g | -
argininosuccinate synthase | ATP + L-aspartate + L-citrulline ⇌ AMP + diphosphate + (N(omega)-L-arginino)succinic acid | cytoplasm | 6.3.4.5 | COBRAProtein175 | -
L-Citrulline:L-aspartate ligase (AMP-forming) | ATP + L-aspartate + L-citrulline ⇌ AMP + diphosphate + (N(omega)-L-arginino)succinic acid | cytoplasm | 6.3.4.5 | YALI1_D17462g | -
ornithine transaminase | 2-oxoglutarate + ornithine → L-glutamate + L-glutamic 5-semialdehyde + H+_p+1 | cytoplasm | 2.6.1.13 | YALI1_C05908g | -
Aminobutyraldehyde dehydrogenase | H2O + NAD + 4-aminobutanal → NADH + gamma-aminobutyrate + H+_p+1 | mitochondria | 1.2.1.3, 1.2.1.-, 1.2.1.19 | YALI1_C04093g or YALI1_D10197g or COBRAProtein147 or YALI1_F06858g | -
acteylornithine transaminase | L-glutamate + 2-acetamido-5-oxopentanoate + H+_p+1 → 2-oxoglutarate + N(2)-acetyl-L-ornithine | mitochondria | 2.6.1.11 | COBRAProtein98 | -
L-erythro-4-hydroxyglutamate:2-oxoglutarate aminotransferase | 2-oxoglutarate + erythro-4-hydroxy-L-glutamic acid → L-glutamate + 4-hydroxy-2-oxoglutarate + 2 H+_p+1 | mitochondria | 2.6.1.23, 2.6.1.1 | YALI1_B03198g or YALI1_F36966g | -
L-1-pyrroline-3-hydroxy-5-carboxylate dehydrogenase | 2 H2O + NAD + 1-pyrroline-3-hydroxy-5-carboxylic acid + H+_p+1 → NADH + erythro-4-hydroxy-L-glutamic acid | mitochondria | 1.2.1.88 | YALI1_B12993g | -
L-4-hydroxyglutamate semialdehyde dehydrogenase | H2O + NAD + L-4-hydroxyglutamic semialdehyde ⇌ NADH + erythro-4-hydroxy-L-glutamic acid | mitochondria | 1.5.1.12, 1.2.1.88 | YALI1_B12993g | -
ornithine transacetylase | L-glutamate + N(2)-acetyl-L-ornithine + H+_p+1 → N-acetyl-L-glutamate + ornithine | mitochondria | 2.3.1.35, 2.3.1.1 | COBRAProtein499 | -
acetylglutamate kinase | ATP + N-acetyl-L-glutamate → ADP + N-acetyl-L-gamma-glutamyl phosphate | mitochondria | 2.7.2.8 | YALI1_B22853g | -
N-acetyl-g-glutamyl-phosphate reductase | NADPH + N-acetyl-L-gamma-glutamyl phosphate → phosphate + NADP(+)_C21H28N7O17P3 + 2-acetamido-5-oxopentanoate | mitochondria | 1.2.1.38 | YALI1_B22853g | -
N-acteylglutamate synthase | L-glutamate + acetyl-CoA → coenzyme A + N-acetyl-L-glutamate | mitochondria | 2.3.1.1, 2.3.1.35 | COBRAProtein498 or COBRAProtein499 | -
L-erythro-4-hydroxyglutamate:2-oxoglutarate aminotransferase | 2-oxoglutarate + erythro-4-hydroxy-L-glutamic acid → L-glutamate + 4-hydroxy-2-oxoglutarate + 2 H+_p+1 | cytoplasm | 2.6.1.23, 2.6.1.1 | YALI1_B03198g or YALI1_F36966g | -
L-erythro-4-hydroxyglutamate:2-oxoglutarate aminotransferase | 2-oxoglutarate + erythro-4-hydroxy-L-glutamic acid → L-glutamate + 4-hydroxy-2-oxoglutarate + 2 H+_p+1 | peroxisome | 2.6.1.23, 2.6.1.1 | YALI1_B03198g or YALI1_F36966g | -
proline oxidase (NAD) | FAD + L-proline → 1-pyrroline-5-carboxylate + FADH2 + H+_p+1 | mitochondria | 1.5.99.8, 1.5.5.2 | YALI1_B12966g | -
spermine synthase | S-adenosylmethioninamine + spermidine → H+_p+1 + 5'-S-methyl-5'-thioadenosine + spermine | cytoplasm | 2.5.1.16 | YALI1_E05701g or YALI1_E39295g | -
4-aminobutanal:NAD+ 1-oxidoreductase; 4-aminobutyraldehyde:NAD+ oxidoreductase | H2O + NAD + 4-Aminobutyraldehyde → NADH + 4-Aminobutanoate + 2 H+_p+1 | cytoplasm | - | YALI1_B02194g or YALI1_C04093g or COBRAProtein147 or YALI1_F31215g | -
Agmatine amidinohydrolase | H2O + Agmatine → urea + putrescine | cytoplasm | 3.5.3.1, 3.5.3.11 | YALI1_E05074g | -

Genes: YALI1_B22853g, COBRAProtein98, YALI1_B19217g, COBRAProtein153, YALI1_E41754g, COBRAProtein165, YALI1_E41276g, YALI1_F21875g, COBRAProtein168, YALI1_C04093g, YALI1_D10197g, COBRAProtein147, YALI1_F06858g, COBRAProtein173, YALI1_D34865g, COBRAProtein175, YALI1_C33005g, COBRAProtein182, COBRAProtein183, YALI1_A20176g, COBRAProtein366, YALI1_B12993g, YALI1_B03198g, YALI1_F36966g, YALI1_B18955g, COBRAProtein498, COBRAProtein499, YALI1_D18130g, YALI1_B15015g, YALI1_C05908g, YALI1_B12966g, YALI1_E05701g, YALI1_E39295g, YALI1_B02194g, YALI1_F31215g, YALI1_D17462g, YALI1_E05074g